EMBL GEMs Cellulosimicrobium cellulans PSBB019: Cofactor and Prosthetic Group Biosynthesis
Organism: Cellulosimicrobium cellulans PSBB019
97 reactions and 83 genes.
The model file names no subsystems; reactions are grouped by the subsystem or pathway that their identifiers have in BiGG, VMH, KEGG or MetaCyc, so a group may be only a fragment of its pathway.

reaction | equation | compartment | EC | gene rule | PMID
4-amino-4-deoxychorismate synthase | Chorismate + L-Glutamine -> 4-amino-4-deoxychorismate + L-Glutamate | cytosol | 2.6.1.85 | WP_087470439.1 and WP_087471939.1 | -
4-aminobenzoate synthase | 4-amino-4-deoxychorismate -> 4-Aminobenzoate + H+ + Pyruvate | cytosol | 4.1.3.38 | WP_087472007.1 | -
1-deoxy-D-xylulose 5-phosphate synthase | Glyceraldehyde 3-phosphate + H+ + Pyruvate -> CO2 + 1-deoxy-D-xylulose 5-phosphate | cytosol | 2.2.1.7 | WP_087471911.1 | -
1-deoxy-D-xylulose reductoisomerase | 1-deoxy-D-xylulose 5-phosphate + H+ + NADPH -> 2-C-methyl-D-erythritol 4-phosphate + NADP+ | cytosol | 1.1.1.267 | WP_087471741.1 | -
2-C-methyl-D-erythritol 4-phosphate cytidylyltransferase | 2-C-methyl-D-erythritol 4-phosphate + CTP + H+ -> 4-(cytidine 5'-diphospho)-2-C-methyl-D-erythritol + Diphosphate | cytosol | 2.7.7.60 | WP_087472523.1 | -
4-(cytidine 5'-diphospho)-2-C-methyl-D-erythritol kinase | 4-(cytidine 5'-diphospho)-2-C-methyl-D-erythritol + ATP -> 2-phospho-4-(cytidine 5'-diphospho)-2-C-methyl-D-erythritol + ADP + H+ | cytosol | 2.7.1.148 | WP_087469743.1 | -
2-C-methyl-D-erythritol 2,4-cyclodiphosphate synthase | 2-phospho-4-(cytidine 5'-diphospho)-2-C-methyl-D-erythritol -> 2-C-methyl-D-erythritol 2,4-cyclodiphosphate + CMP | cytosol | 4.6.1.12 | WP_087469840.1 | -
2C-methyl-D-erythritol 2,4 cyclodiphosphate dehydratase | 2-C-methyl-D-erythritol 2,4-cyclodiphosphate + NADH -> 1-hydroxy-2-methyl-2-(E)-butenyl 4-diphosphate + H2O + NAD+ | cytosol | - | WP_087471743.1 | -
1-hydroxy-2-methyl-2-(E)-butenyl 4-diphosphate reductase (dmpp) | H+ + 1-hydroxy-2-methyl-2-(E)-butenyl 4-diphosphate + NADH -> Dimethylallyl diphosphate + H2O + NAD+ | cytosol | 1.17.1.2 | WP_047232834.1 or WP_087471527.1 | -
Dimethylallyltranstransferase | Dimethylallyl diphosphate + Isopentenyl diphosphate -> Geranyl diphosphate + Diphosphate | cytosol | 2.5.1.1 | WP_087471272.1 or WP_087473011.1 | -
Geranyltranstransferase | Geranyl diphosphate + Isopentenyl diphosphate -> Farnesyl diphosphate + Diphosphate | cytosol | 2.5.1.10 | WP_087471272.1 | -
Octaprenyl pyrophosphate synthase | Farnesyl diphosphate + 5 Isopentenyl diphosphate -> All-trans-Octaprenyl diphosphate + 5 Diphosphate | cytosol | 2.5.1.90 | WP_087471272.1 | -
1,4-dihydroxy-2-naphthoate octaprenyltransferase | 1,4-Dihydroxy-2-naphthoate + All-trans-Octaprenyl diphosphate -> 2-Demethylmenaquinone 8 + CO2 + H+ + Diphosphate | cytosol | - | WP_087471241.1 | -
S-adenosylmethione:2-demethylmenaquinone methyltransferase | 2-Demethylmenaquinone 8 + S-Adenosyl-L-methionine -> S-Adenosyl-L-homocysteine + H+ + Menaquinone 8 | cytosol | - | WP_087471710.1 | -
L-aspartate oxidase | L-Aspartate + Menaquinone 8 -> H+ + Iminoaspartate + Menaquinol 8 | cytosol | - | WP_087469853.1 | -
Quinolinate synthase | Dihydroxyacetone phosphate + Iminoaspartate -> 2 H2O + Phosphate + Quinolinate | cytosol | 2.5.1.72 | WP_087472323.1 | -
Nicotinate-nucleotide diphosphorylase (carboxylating) | 2 H+ + 5-Phospho-alpha-D-ribose 1-diphosphate + Quinolinate -> CO2 + Nicotinate D-ribonucleotide + Diphosphate | cytosol | 2.4.2.19 | WP_087472527.1 | -
Isopentenyl-diphosphate D-isomerase | Isopentenyl diphosphate <-> Dimethylallyl diphosphate | cytosol | 5.3.3.2 | WP_087470466.1 | -
1-hydroxy-2-methyl-2-(E)-butenyl 4-diphosphate reductase (ipdp) | H+ + 1-hydroxy-2-methyl-2-(E)-butenyl 4-diphosphate + NADH -> H2O + Isopentenyl diphosphate + NAD+ | cytosol | 1.17.1.2 | WP_047232834.1 or WP_087471527.1 | -
Pyridoxine 5'-phosphate synthase | 1-deoxy-D-xylulose 5-phosphate + NAD+ + O-Phospho-4-hydroxy-L-threonine -> CO2 + H+ + 2 H2O + NADH + Pyridoxine 5'-phosphate + Phosphate | cytosol | - | - | -
Pyridoxine 5'-phosphate oxidase | O2 + Pyridoxine 5'-phosphate -> Hydrogen peroxide + Pyridoxal 5'-phosphate | cytosol | 1.4.3.5 | WP_087469323.1 | -
D-alanine transaminase | D-Alanine + Pyridoxal 5'-phosphate -> Pyridoxamine 5'-phosphate + Pyruvate | cytosol | - | - | -
Hypothetical enyme | H2O + Pyridoxamine 5'-phosphate -> Phosphate + Pyridoxamine | cytosol | 3.1.3.74 | WP_047233591.1 | -
Pyridoxal 5-phosphate phosphatase | H2O + Pyridoxal 5'-phosphate -> Phosphate + Pyridoxal | cytosol | 3.1.3.74 | WP_047233591.1 or WP_087471283.1 or WP_087472706.1 | -
Pyridoxal kinase | ATP + Pyridoxal -> ADP + H+ + Pyridoxal 5'-phosphate | cytosol | 2.7.1.35 | - | -
Pyridoxine 5-phosphate phosphatase | H2O + Pyridoxine 5'-phosphate -> Phosphate + Pyridoxine | cytosol | 3.1.3.74 | WP_047233591.1 or WP_087472706.1 | -
Thiazole phosphate synthesis | ATP + L-Cysteine + 1-deoxy-D-xylulose 5-phosphate + L-Tyrosine -> 4-Methyl-5-(2-phosphoethyl)-thiazole + L-Alanine + AMP + CO2 + H+ + H2O + Diphosphate + 4-Hydroxy-benzyl alcohol | cytosol | - | WP_087471366.1 or WP_087472827.1 | -
Thiamine-phosphate diphosphorylase | 2-Methyl-4-amino-5-hydroxymethylpyrimidine diphosphate + 4-Methyl-5-(2-phosphoethyl)-thiazole + H+ -> Diphosphate + Thiamin monophosphate | cytosol | 2.5.1.3 | WP_087471367.1 | -
Thiamine-phosphate kinase | ATP + Thiamin monophosphate -> ADP + Thiamine diphosphate | cytosol | 2.7.4.16 | WP_087469366.1 | -
Thiamin pyrophosphatase | H2O + Thiamine diphosphate -> H+ + Phosphate + Thiamin monophosphate | cytosol | 3.6.1.15 | WP_087470413.1 or WP_087472957.1 | -
Dihydrofolate synthase | ATP + Dihydropteroate + L-Glutamate -> ADP + 7,8-Dihydrofolate + H+ + Phosphate | cytosol | 6.3.2.17 | WP_087471715.1 | -
Dihydrofolate reductase | 7,8-Dihydrofolate + H+ + NADPH <-> NADP+ + 5,6,7,8-Tetrahydrofolate | cytosol | 1.5.1.3 | WP_087469775.1 | -
Glutamyl-tRNA synthetase | ATP + L-Glutamate + TRNA (Glu) -> AMP + L-Glutamyl-tRNA(Glu) + Diphosphate | cytosol | 6.1.1.24 | - | -
Glutamyl-tRNA reductase | L-Glutamyl-tRNA(Glu) + H+ + NADPH -> L-Glutamate 1-semialdehyde + NADP+ + TRNA (Glu) | cytosol | 1.2.1.70 | WP_087470745.1 | -
Glutamate-1-semialdehyde aminotransferase | L-Glutamate 1-semialdehyde <-> 5-Amino-4-oxopentanoate | cytosol | 5.4.3.8 | WP_087470740.1 | -
Porphobilinogen synthase | 2 5-Amino-4-oxopentanoate -> H+ + 2 H2O + Porphobilinogen | cytosol | 4.2.1.24 | WP_087472686.1 | -
Hydroxymethylbilane synthase | H2O + 4 Porphobilinogen -> Hydroxymethylbilane + 4 Ammonium | cytosol | 4.3.1.8 | WP_087470742.1 | -
Uroporphyrinogen-III synthase | Hydroxymethylbilane -> H2O + Uroporphyrinogen III | cytosol | 4.2.1.75 | WP_087470741.1 | -
Uroporphyrinogen methyltransferase | 2 S-Adenosyl-L-methionine + Uroporphyrinogen III -> 2 S-Adenosyl-L-homocysteine + Dihydrosirohydrochlorin + H+ | cytosol | 2.1.1.107 | WP_087471373.1 | -
Sirohydrochlorin dehydrogenase (NAD) | Dihydrosirohydrochlorin + NAD+ -> H+ + NADH + Sirohydrochlorin | cytosol | 1.3.1.76 | WP_087471373.1 | -
Sirohydrochlorin ferrochelatase | Fe2+ + Sirohydrochlorin -> 3 H+ + Siroheme | cytosol | 4.99.1.4 | WP_087471373.1 | -
SHCHD3 | Dihydrosirohydrochlorin + NAD+ -> H+ + NADH + Sirohydrochlorin 2 | cytosol | - | WP_087471373.1 | -
Uroporphyrinogen decarboxylase (uroporphyrinogen III) | 4 H+ + Uroporphyrinogen III -> 4 CO2 + Coproporphyrinogen III | cytosol | 4.1.1.37 | WP_087470744.1 | -
Coproporphyrinogen oxidase (O2 required) | Coproporphyrinogen III + 2 H+ + O2 -> 2 CO2 + 2 H2O + Protoporphyrinogen IX | cytosol | 1.3.3.3 | WP_087469292.1 | -
Protoporphyrinogen oxidase (aerobic) | 1.5 O2 + Protoporphyrinogen IX -> 3 H2O + Protoporphyrin | cytosol | 1.3.3.4 | WP_087469525.1 or WP_087470743.1 | -
Ferrochelatase | Fe2+ + Protoporphyrin -> 2 H+ + Protoheme | cytosol | 4.99.1.1 | WP_087472491.1 | -
O-Phospho-4-hydroxy-L-threonine:2-oxoglutarate aminotransferase | L-Glutamate + 2-Oxo-3-hydroxy-4-phosphobutanoate <-> 2-Oxoglutarate + O-Phospho-4-hydroxy-L-threonine | cytosol | 2.6.1.52 | WP_087472514.1 | -
4-Hydroxy-L-threonine synthase | H2O + O-Phospho-4-hydroxy-L-threonine -> 4-Hydroxy-L-threonine + Phosphate | cytosol | 4.2.3.1 | WP_087472462.1 | -
4-Hydroxy-L-threonine kinase | 4-Hydroxy-L-threonine + ATP -> ADP + H+ + O-Phospho-4-hydroxy-L-threonine | cytosol | 2.7.1 | - | -
S-adenosylmethione:2-demthylmenaquinole methyltransferase (menaquinone 8) | 2-Demethylmenaquinol 8 + S-Adenosyl-L-methionine -> S-Adenosyl-L-homocysteine + H+ + Menaquinol 8 | cytosol | 2.1.1.163 | WP_087471710.1 | -
Aspartate 1-decarboxylase | L-Aspartate + H+ -> Beta-Alanine + CO2 | cytosol | 4.1.1.15 | WP_087472092.1 or WP_087472528.1 | -
Pantothenate synthase | Beta-Alanine + ATP + (R)-Pantoate -> AMP + H+ + (R)-Pantothenate + Diphosphate | cytosol | 6.3.2.1 | WP_087469854.1 | -
Pantothenate kinase | ATP + (R)-Pantothenate -> D-4'-Phosphopantothenate + ADP + H+ | cytosol | 2.7.1.33 | WP_087472820.1 | -
Phosphopantothenate-cysteine ligase | D-4'-Phosphopantothenate + CTP + L-Cysteine -> N-((R)-4-Phosphopantothenoyl)-L-cysteine + CMP + H+ + Diphosphate | cytosol | 6.3.2.5 | WP_087472024.1 | -
Phosphopantothenoylcysteine decarboxylase | N-((R)-4-Phosphopantothenoyl)-L-cysteine + H+ -> CO2 + Pantetheine 4'-phosphate | cytosol | 4.1.1.36 | WP_087472024.1 | -
Pantetheine-phosphate adenylyltransferase | ATP + H+ + Pantetheine 4'-phosphate -> Dephospho-CoA + Diphosphate | cytosol | 2.7.7.3 | WP_087472432.1 | -
Dephospho-CoA kinase | ATP + Dephospho-CoA -> ADP + CoA + H+ | cytosol | 2.7.1.24 | WP_087472981.1 | -
L-aspartate oxidase | L-Aspartate + Ubiquinone-8 -> H+ + Iminoaspartate + Ubiquinol-8 | cytosol | - | WP_087469853.1 | -
L-aspartate oxidase | L-Aspartate + Fumarate -> H+ + Iminoaspartate + Succinate | cytosol | 1.5.99 | WP_087469853.1 | -
L-aspartate oxidase | L-Aspartate + O2 -> H+ + Hydrogen peroxide + Iminoaspartate | cytosol | 1.4.3.16 | WP_087469853.1 | -
3,4-Dihydroxy-2-butanone-4-phosphate synthase | D-Ribulose 5-phosphate -> 3,4-dihydroxy-2-butanone 4-phosphate + Formate + H+ | cytosol | 4.1.99.12 | - | -
Riboflavin synthase | 4-(1-D-Ribitylamino)-5-aminouracil + 3,4-dihydroxy-2-butanone 4-phosphate -> 6,7-Dimethyl-8-(1-D-ribityl)lumazine + 2 H2O + Phosphate | cytosol | 2.5.1.78 | WP_087472033.1 and WP_087472034.1 | -
Riboflavin synthase | 2 6,7-Dimethyl-8-(1-D-ribityl)lumazine -> 4-(1-D-Ribitylamino)-5-aminouracil + Riboflavin | cytosol | 2.5.1.9 | WP_087472033.1 or (WP_087472033.1 and WP_087472034.1) | -
Riboflavin kinase | ATP + Riboflavin -> ADP + FMN + H+ | cytosol | 2.7.1.26 | WP_087471754.1 or WP_087472195.1 | -
FMN adenylyltransferase | ATP + FMN + H+ -> FAD + Diphosphate | cytosol | 2.7.7.2 | WP_087471754.1 | -
FMN reductase | FMN + H+ + NADH -> Reduced FMN + NAD+ | cytosol | 1.5.1.42 | WP_087472055.1 or WP_087472138.1 | -
FMN reductase | FMN + H+ + NADPH -> Reduced FMN + NADP+ | cytosol | 1.5.1.39 | WP_087472055.1 or WP_087472138.1 | -
Erythrose 4-phosphate dehydrogenase | D-Erythrose 4-phosphate + H2O + NAD+ <-> 4-Phospho-D-erythronate + 2 H+ + NADH | cytosol | 1.2.1.72 | - | -
Erythronate 4-phosphate (4per) dehydrogenase | 4-Phospho-D-erythronate + NAD+ <-> H+ + NADH + 2-Oxo-3-hydroxy-4-phosphobutanoate | cytosol | 1.1.1.290 | WP_087471175.1 | -
Glutathione oxidoreductase | Oxidized glutathione + H+ + NADPH <-> 2 Reduced glutathione + NADP+ | cytosol | 1.8.1.7 | - | -
GTP cyclohydrolase I | GTP + H2O -> 2-Amino-4-hydroxy-6-(erythro-1,2,3-trihydroxypropyl)dihydropteridine triphosphate + Formate + H+ | cytosol | 3.5.4.16 | WP_099052598.1 | -
Dihydroneopterin triphosphate pyrophosphatase | 2-Amino-4-hydroxy-6-(erythro-1,2,3-trihydroxypropyl)dihydropteridine triphosphate + H2O -> Dihydroneopterin monophosphate + H+ + Diphosphate | cytosol | 3.6.1.67 | WP_087470413.1 or WP_087470491.1 or WP_087472379.1 or WP_087472957.1 | -
Dihydroneopterin monophosphate dephosphorylase | Dihydroneopterin monophosphate + H2O -> Dihydroneopterin + Phosphate | cytosol | 3.6.1.- | WP_087471824.1 or WP_087472379.1 | -
GTP cyclohydrolase II (25drapp) | GTP + 3 H2O -> 2,5-Diamino-6-(ribosylamino)-4-(3H)-pyrimidinone 5'-phosphate + Formate + 2 H+ + Diphosphate | cytosol | 3.5.4.25 | - | -
Diaminohydroxyphosphoribosylaminopryrimidine deaminase (25drapp) | 2,5-Diamino-6-(ribosylamino)-4-(3H)-pyrimidinone 5'-phosphate + H+ + H2O -> 5-Amino-6-(5'-phosphoribosylamino)uracil + Ammonium | cytosol | 3.5.4.26 | WP_087472951.1 | -
5-amino-6-(5-phosphoribosylamino)uracil reductase | 5-Amino-6-(5'-phosphoribosylamino)uracil + H+ + NADPH -> 5-Amino-6-(5'-phosphoribitylamino)uracil + NADP+ | cytosol | 1.1.1.193 | WP_087472934.1 or WP_087472951.1 | -
Pyrimidine phosphatase | 5-Amino-6-(5'-phosphoribitylamino)uracil + H2O -> 4-(1-D-Ribitylamino)-5-aminouracil + Phosphate | cytosol | 3.1.3.- | - | -
GTP diphosphokinase | ATP + GTP -> AMP + Guanosine 3'-diphosphate 5'-triphosphate + H+ | cytosol | 2.7.6.5 | WP_087472426.1 or WP_087472942.1 | -
Guanosine 3'-diphosphate 5'-triphosphate 3'-diphosphatase | Guanosine 3'-diphosphate 5'-triphosphate + H2O -> GTP + Diphosphate | cytosol | 3.1.7.2 | WP_087472500.1 | -
Guanosine-5'-triphosphate,3'-diphosphate diphosphatase | Guanosine 3'-diphosphate 5'-triphosphate + H2O -> H+ + Phosphate + Guanosine 3',5'-bis(diphosphate) | cytosol | 3.6.1.40 | WP_087469688.1 | -
Guanosine-3',5'-bis(diphosphate) 3'-diphosphatase | H2O + Guanosine 3',5'-bis(diphosphate) -> GDP + Diphosphate | cytosol | 3.1.7.2 | WP_087472500.1 | -
Hydroxymethylpyrimidine kinase (ATP) | 4-Amino-5-hydroxymethyl-2-methylpyrimidine + ATP -> 4-Amino-2-methyl-5-phosphomethylpyrimidine + ADP + H+ | cytosol | 2.7.1.49 | WP_087471844.1 or WP_087472377.1 | -
Phosphomethylpyrimidine kinase | 4-Amino-2-methyl-5-phosphomethylpyrimidine + ATP -> 2-Methyl-4-amino-5-hydroxymethylpyrimidine diphosphate + ADP | cytosol | 2.7.4.7 | WP_087471844.1 or WP_087472377.1 | -
2-Methyl-4-amino-5-hydroxymethylpyrimidine diphosphatase | 2-Methyl-4-amino-5-hydroxymethylpyrimidine diphosphate + H2O -> 4-Amino-2-methyl-5-phosphomethylpyrimidine + H+ + Phosphate | cytosol | - | WP_087470413.1 or WP_087472957.1 | -
Isochorismate synthase | Chorismate <-> Isochorismate | cytosol | 5.4.4.2 | WP_087471253.1 | -
3-methyl-2-oxobutanoate hydroxymethyltransferase | 3-Methyl-2-oxobutanoate + H2O + 5,10-Methylenetetrahydrofolate -> 2-Dehydropantoate + 5,6,7,8-Tetrahydrofolate | cytosol | 2.1.2.11 | WP_087472372.1 | -
2-dehydropantoate 2-reductase | 2-Dehydropantoate + H+ + NADPH -> NADP+ + (R)-Pantoate | cytosol | 1.1.1.169 | WP_087469420.1 or WP_087470697.1 | -
NAD diphosphatase | H2O + NAD+ -> AMP + 2 H+ + NMN | cytosol | 3.6.1.9 | WP_087472449.1 or WP_087472840.1 | -
Nicotinamide-nucleotide adenylyltransferase | ATP + H+ + NMN -> NAD+ + Diphosphate | cytosol | 2.7.7.18 | WP_087469888.1 | -
NAD kinase | ATP + NAD+ -> ADP + H+ + NADP+ | cytosol | 2.7.1.23 | WP_087471864.1 | -
NAD nucleosidase | H2O + NAD+ -> ADPribose + H+ + Nicotinamide | cytosol | 3.5.1.- | - | -
Nicotinamidase | H2O + Nicotinamide -> Nicotinate + Ammonium | cytosol | 3.5.1.19 | WP_087469755.1 | -
NAD synthase (nh3) | ATP + Deamino-NAD+ + Ammonium -> AMP + H+ + NAD+ + Diphosphate | cytosol | 6.3.1.5 | WP_087472371.1 | -
Ribosylnicotinamide kinase | ATP + N Ribosylnicotinamide C11H15N2O5 -> ADP + H+ + NMN | cytosol | 2.7.1.22 | WP_087469888.1 | -
O-succinylbenzoate-CoA synthase | 2-Succinyl-6-hydroxy-2,4-cyclohexadiene-1-carboxylate -> H2O + O-Succinylbenzoate | cytosol | 4.2.1.113 | WP_087471251.1 | -
O-succinylbenzoate-CoA ligase | ATP + CoA + O-Succinylbenzoate -> AMP + Diphosphate + O-Succinylbenzoyl-CoA | cytosol | 6.2.1.26 | WP_087471242.1 | -
Naphthoate synthase | O-Succinylbenzoyl-CoA -> CoA + 1,4-Dihydroxy-2-naphthoate | cytosol | 4.1.3.36 | WP_087471245.1 | -

Genes: WP_087470413.1, WP_087472957.1, WP_087472462.1, WP_087472007.1, WP_087470439.1, WP_087471939.1, WP_087471710.1, WP_087472934.1, WP_087472951.1, WP_087472092.1, WP_087472528.1, WP_087469853.1, WP_087469743.1, WP_087469292.1, WP_087469775.1, WP_087471715.1, WP_087471241.1, WP_087471272.1, WP_087473011.1, WP_047232834.1, WP_087471527.1, WP_087471824.1, WP_087472379.1, WP_087470491.1, WP_087472981.1, WP_087469420.1, WP_087470697.1, WP_087471741.1, WP_087471911.1, WP_087472491.1, WP_087471754.1, WP_087472055.1, WP_087472138.1, WP_087470740.1, WP_087472500.1, WP_087470745.1, WP_099052598.1, WP_087469688.1, WP_087472426.1, WP_087472942.1, WP_087470742.1, WP_087471844.1, WP_087472377.1, WP_047233591.1, WP_087471253.1, WP_087470466.1, WP_087471743.1, WP_087469840.1, WP_087472523.1, WP_087472372.1, WP_087472449.1, WP_087472840.1, WP_087471864.1, WP_087472371.1, WP_087469888.1, WP_087469755.1, WP_087472527.1, WP_087471245.1, WP_087472514.1, WP_087469854.1, WP_087469323.1, WP_087472706.1, WP_087471175.1, WP_087472820.1, WP_087472686.1, WP_087472024.1, WP_087469525.1, WP_087470743.1, WP_087472432.1, WP_087471283.1, WP_087472323.1, WP_087472195.1, WP_087472033.1, WP_087472034.1, WP_087471373.1, WP_087471242.1, WP_087471251.1, WP_087471366.1, WP_087472827.1, WP_087469366.1, WP_087471367.1, WP_087470741.1, WP_087470744.1